Glutamate metabolism in Acinetobacter radioresistens SK82
Subsystem of AGORA2 Acinetobacter radioresistens SK82, a genome-scale metabolic model of Acinetobacter radioresistens SK82, version 2.01. It holds 10 reactions and 15 genes.

- D-Glutamate <-> 5-Oxo-D-proline + H2O in the cytosol. D-Glutamate hydro-lyase (cyclizing), encoded by WP_005019589.1 or ACIRA0001_RS14710.
- D-Glutamate <-> L-glutamate in the cytosol. glutamate racemase (EC 5.1.1.3), encoded by 596318.3.3022.peg.
- 2-Oxoglutarate + L-alanine <-> L-glutamate + Pyruvate in the cytosol. L-Alanine Transaminase (EC 2.6.1.2), encoded by 596318.3.1091.peg or 596318.3.2553.peg.
- ATP + L-glutamate + H+ <-> ADP + L-Glutamyl 1-phosphate in the cytosol. ATP:L-glutamate 1-phosphotransferase, encoded by ACIRA0001_RS06340 or WP_005019986.1.
- ATP + L-glutamate + Ammonium -> ADP + L-glutamine + H+ + phosphate in the cytosol. Glutamine Synthetase (EC 6.3.1.2), encoded by 596318.3.361_18.peg.
- 2 L-glutamate + NADP+ <-> 2-Oxoglutarate + L-glutamine + H+ + NADPH in the cytosol. L-Glutamate:NADP+ oxidoreductase (transaminating) (EC 1.4.1.13), encoded by (ACIRA0001_RS10545 or ACIRA0001_RS06010) and ACIRA0001_RS10540.
- 4-Aminobutanoate + 2-Oxoglutarate -> L-glutamate + Succinic semialdehyde in the cytosol. 4-aminobutyrate transaminase (EC 2.6.1.19), encoded by ACIRA0001_RS00900.
- 2-Oxoglutarate + L-glutamine + H+ + NADH -> 2 L-glutamate + NAD+ in the cytosol. glutamate synthase (NADH2) (EC 1.4.1.13), encoded by 596318.3.2024_2.peg or 596318.3.2025_1.peg.
- 1-Pyrroline-5-carboxylate + 2 H2O + NAD+ -> L-glutamate + H+ + NADH in the cytosol. 1-pyrroline-5-carboxylate dehydrogenase (EC 1.5.1.12), encoded by ACIRA0001_RS05040.
- L-Glutamate 5-semialdehyde + H2O + NAD+ -> L-glutamate + 2 H+ + NADH in the cytosol. 1-pyrroline-5-carboxylate dehydrogenase (EC 1.5.1.12), encoded by ACIRA0001_RS05040.